Path2Models BMID000000141835: Arginine and proline metabolism
Organism: Gallibacterium anatis (strain UMN179)
48 reactions and 55 genes.
The model assigns no subsystems; reactions are grouped by the KEGG pathway of their KEGG reaction, so a group may be only a fragment of its pathway. Arrows are two-way because the pipeline did not curate directions.

1. 2-(Nomega-L-arginino)succinate arginine-lyase (fumarate-forming) (MNXR782_i), EC 4.3.2.1
   L-argininium(1+) + fumarate(2-) <-> (N(omega)-L-arginino)succinate(1-)  (intracellular)
   Genes: UMN179_01250 or MetaCyc_GHKG_1289_MONOMER

2. L-Citrulline:L-aspartate ligase (AMP-forming) (MNXR783_i), EC 6.3.4.5
   H(+) + diphosphate(3-) + AMP + (N(omega)-L-arginino)succinate(1-) <-> L-citrulline zwitterion + ATP + L-aspartate(1-)  (intracellular)
   Genes: UMN179_00698 or MetaCyc_GHKG_719_MONOMER

3. Carbamoyl-phosphate:L-ornithine carbamoyltransferase (MNXR3940_i), EC 2.1.3.3
   H(+) + L-citrulline zwitterion + phosphate <-> L-ornithinium(1+) + carbamoyl phosphate(2-)  (intracellular)
   Genes: UMN179_01020 or MetaCyc_GHKG_1050_MONOMER

4. N2-Acetyl-L-ornithine amidohydrolase (MNXR437_i), EC 3.5.1.14, 3.5.1.16
   H2O + N(2)-acetyl-L-ornithine zwitterion <-> L-ornithinium(1+) + acetate  (intracellular)
   Genes: UMN179_01253 or MetaCyc_GHKG_1292_MONOMER

5. L-ornithine ammonia-lyase (cyclizing; L-proline-forming) (MNXR3985_i), EC 4.3.1.12
   L-ornithinium(1+) <-> L-proline + NH4(+)  (intracellular)
   Genes: UMN179_01971 or MetaCyc_GHKG_2023_MONOMER

6. L-Glutamate:NADP+ oxidoreductase (deaminating) (MNXR33333_i), EC 1.4.1.13, 1.4.1.2, 1.4.1.3, 1.4.1.4
   H2O + NADP(+) + L-glutamate <-> H(+) + NH4(+) + 2-oxoglutarate + NADPH  (intracellular)
   Genes: UMN179_01912 or UMN179_00527 or UMN179_00528 or UMN179_02246 or MetaCyc_GHKG_1965_MONOMER or MetaCyc_GHKG_541_MONOMER

7. N2-Acetyl-L-ornithine:2-oxoglutarate aminotransferase (MNXR30610_i), EC 2.6.1.11
   2-oxoglutarate + N(2)-acetyl-L-ornithine zwitterion <-> 2-acetamido-5-oxopentanoate + L-glutamate  (intracellular)
   Genes: UMN179_00390 or MetaCyc_GHKG_394_MONOMER

8. N-acetyl-L-glutamate-5-semialdehyde:NADP+ 5-oxidoreductase (phosphrylating) (MNXR571_i), EC 1.2.1.38
   H(+) + N-acetyl-L-gamma-glutamyl phosphate(3-) + NADPH <-> 2-acetamido-5-oxopentanoate + NADP(+) + phosphate  (intracellular)
   Genes: UMN179_01252 or MetaCyc_GHKG_1291_MONOMER

9. (S)-1-pyrroline-5-carboxylate:NADP+ oxidoreductase (MNXR32829_i), EC 1.5.1.12
   2 H2O + (S)-1-pyrroline-5-carboxylate + NADP(+) <-> H(+) + NADPH + L-glutamate  (intracellular)
   Genes: UMN179_00733 or MetaCyc_GHKG_754_MONOMER

10. L-Glutamate:ammonia ligase (ADP-forming) (MNXR32767_i), EC 6.3.1.2
   H(+) + L-glutamine zwitterion + ADP + phosphate <-> NH4(+) + ATP + L-glutamate  (intracellular)
   Genes: UMN179_01798 or MetaCyc_GHKG_1851_MONOMER

11. (S)-1-pyrroline-5-carboxylate:NAD+ oxidoreductase (MNXR32068_i), EC 1.5.1.-, 1.5.1.12
   2 H2O + (S)-1-pyrroline-5-carboxylate + NAD(+) <-> H(+) + NADH(2-) + L-glutamate  (intracellular)
   Genes: UMN179_00733

12. acetyl-CoA:L-glutamate N-acetyltransferase (MNXR30582_i), EC 2.1.4.1, 2.3.1.1
   H(+) + CoA + N-acetyl-L-glutamate(2-) <-> acetyl-CoA(4-) + L-glutamate  (intracellular)
   Genes: UMN179_00539 or MetaCyc_GHKG_552_MONOMER

13. L-erythro-4-hydroxyglutamate:2-oxoglutarate aminotransferase (MNXR59766_i), EC 2.6.1.1, 2.6.1.23
   2-oxoglutarate + 4-hydroxy-L-glutamate(1-) <-> L-glutamate + D-4-hydroxy-2-oxoglutarate  (intracellular)
   Genes: UMN179_02246

14. D-4-Hydroxy-2-oxoglutarate glyoxylate-lyase (MNXR56317_i), EC 4.1.1.3, 4.1.2.14, 4.1.3.16
   pyruvate + glyoxylate <-> D-4-hydroxy-2-oxoglutarate  (intracellular)
   Genes: UMN179_01973 or UMN179_01974 or UMN179_01975 or UMN179_01115

15. D-Aspartate:2-oxoglutarate aminotransferase (MNXR59767_i), EC 2.6.1.21
   4-hydroxy-L-glutamate(1-) + oxaloacetate <-> D-4-hydroxy-2-oxoglutarate + D-aspartate(1-)  (intracellular)
   Genes: UMN179_02246

16. L-Glutamate 5-semialdehyde:NAD+ oxidoreductase (MNXR32297_i), EC 1.5.1.12
   H2O + L-glutamic 5-semialdehyde zwitterion + NAD(+) <-> 2 H(+) + NADH(2-) + L-glutamate  (intracellular)
   Genes: UMN179_00733

17. ATP:L-glutamate 5-phosphotransferase (MNXR32778_i), EC 2.7.2.11
   ATP + L-glutamate <-> L-gamma-glutamyl phosphate(2-) + ADP  (intracellular)
   Genes: UMN179_01363 or MetaCyc_GHKG_1413_MONOMER

18. L-glutamate-5-semialdehyde:NADP+ 5-oxidoreductase (phosphorylating) (MNXR2454_i), EC 1.2.1.41
   H(+) + L-gamma-glutamyl phosphate(2-) + NADPH <-> L-glutamic 5-semialdehyde zwitterion + NADP(+) + phosphate  (intracellular)
   Genes: UMN179_01362 or MetaCyc_GHKG_1412_MONOMER

19. L-Ornithine:2-oxo-acid aminotransferase (MNXR32762_i), EC 2.6.1.13
   L-ornithinium(1+) + 2-oxoglutarate <-> L-glutamic 5-semialdehyde zwitterion + L-glutamate  (intracellular)
   Genes: MetaCyc_GHKG_394_MONOMER

20. R03314 (MNXR2453_i)
   H(+) + H2O + (S)-1-pyrroline-5-carboxylate <-> L-glutamic 5-semialdehyde zwitterion  (intracellular)

21. L-glutamate:NAD+ oxidoreductase (deaminating) (MNXR32818_i), EC 1.4.1.2, 1.4.1.3, 1.4.1.4
   H2O + NAD(+) + L-glutamate <-> H(+) + NADH(2-) + NH4(+) + 2-oxoglutarate  (intracellular)
   Genes: UMN179_01912 or UMN179_00527 or UMN179_00528 or UMN179_02246

22. putrescine:2-oxoglutarate aminotransferase (MNXR32288_i), EC 2.6.1.29, 2.6.1.82
   putrescine + 2-oxoglutarate <-> 4-ammoniobutanal + L-glutamate  (intracellular)
   Genes: MetaCyc_GHKG_1809_MONOMER

23. 4-Aminobutyraldehyde:NAD+ oxidoreductase (MNXR14923_i), EC 1.2.1.3
   H2O + 4-ammoniobutanal + NADP(+) <-> 2 H(+) + 4-aminobutanoate + NADPH  (intracellular)
   Genes: UMN179_01968

24. 4-aminobutanal:NAD+ 1-oxidoreductase (MNXR337_i), EC 1.2.1.-, 1.2.1.19, 1.2.1.3
   H2O + 4-ammoniobutanal + NAD(+) <-> 2 H(+) + NADH(2-) + 4-aminobutanoate  (intracellular)
   Genes: UMN179_01968 or MetaCyc_GHKG_1710_MONOMER

25. L-Proline:NAD+ 5-oxidoreductase (MNXR4062_i), EC 1.5.1.2, 1.5.99.8
   H(+) + H(+) + NADH(2-) + (S)-1-pyrroline-5-carboxylate <-> L-proline + NAD(+)  (intracellular)
   Genes: UMN179_01428 or UMN179_00733

26. trans-4-Hydroxy-L-proline:NAD+ 5-oxidoreductase (MNXR3011_i), EC 1.5.1.12, 1.5.1.2
   H(+) + H(+) + NADH(2-) + 1-pyrroline-3-hydroxy-5-carboxylate <-> NAD(+) + trans-4-hydroxy-L-proline zwitterion  (intracellular)
   Genes: UMN179_01428

27. trans-4-Hydroxy-L-proline:NADP+ 5-oxidoreductase (MNXR3012_i), EC 1.5.1.12, 1.5.1.2
   H(+) + H(+) + NADPH + 1-pyrroline-3-hydroxy-5-carboxylate <-> NADP(+) + trans-4-hydroxy-L-proline zwitterion  (intracellular)
   Genes: UMN179_01428

28. trans-4-Hydroxy-L-proline:(acceptor) oxidoreductase (MNXR59472_i), EC 1.5.-.-, 1.5.1.12, 1.5.99.8
   H(+) + FADH2 + 1-pyrroline-3-hydroxy-5-carboxylate <-> trans-4-hydroxy-L-proline zwitterion + FAD  (intracellular)
   Genes: UMN179_01428

29. L-Proline:NADP+ 5-oxidoreductase (MNXR55820_i), EC 1.5.1.2
   2 H(+) + (S)-1-pyrroline-5-carboxylate + NADPH <-> L-proline + NADP(+)  (intracellular)
   Genes: UMN179_01428 or UMN179_00733 or MetaCyc_GHKG_1478_MONOMER

30. L-1-Pyrroline-3-hydroxy-5-carboxylate:NADP+ oxidoreductase (MNXR26535_i), EC 1.5.1.12
   2 H2O + NADP(+) + 1-pyrroline-3-hydroxy-5-carboxylate <-> H(+) + 4-hydroxy-L-glutamate(1-) + NADPH  (intracellular)
   Genes: UMN179_00733

31. L-1-Pyrroline-3-hydroxy-5-carboxylate:NAD+ oxidoreductase (MNXR26532_i), EC 1.5.1.-, 1.5.1.12
   2 H2O + NAD(+) + 1-pyrroline-3-hydroxy-5-carboxylate <-> H(+) + NADH(2-) + 4-hydroxy-L-glutamate(1-)  (intracellular)
   Genes: UMN179_00733 or MetaCyc_GHKG_754_MONOMER

32. L-erythro-4-Hydroxyglutamate:NAD+ oxidoreductase (MNXR54919_i), EC 1.5.1.12, 1.5.99.8
   H2O + L-4-hydroxyglutamate semialdehyde + NAD(+) <-> 2 H(+) + NADH(2-) + 4-hydroxy-L-glutamate(1-)  (intracellular)
   Genes: UMN179_00733

33. N4-Acetylaminobutanal:NAD+ oxidoreductase (MNXR3689_i), EC 1.2.1.3
   2 H(+) + NADH(2-) + 4-acetamidobutanoate <-> 4-acetamidobutanal + H2O + NAD(+)  (intracellular)
   Genes: UMN179_01968

34. L-proline:(acceptor) oxidoreductase (MNXR56693_i), EC 1.5.99.8
   H(+) + AH2 + (S)-1-pyrroline-5-carboxylate <-> L-proline + an oxidized electron acceptor  (intracellular)
   Genes: UMN179_00733 or UMN179_01428

35. L-Glutamine amidohydrolase (MNXR32746_i), EC 1.4.1.13, 1.4.7.1, 3.5.1.2, 3.5.1.38, 4.3.3.6, 6.3.5.4, 6.3.5.5
   H2O + L-glutamine zwitterion <-> NH4(+) + L-glutamate  (intracellular)
   Genes: UMN179_01798 or MetaCyc_GHKG_541_MONOMER or MetaCyc_GHKG_637_MONOMER or MetaCyc_GHKG_831_MONOMER or MetaCyc_GHKG_899_MONOMER or MetaCyc_GHKG_900_MONOMER or MetaCyc_GHKG_1163_MONOMER

36. N2-Acetyl-L-ornithine:L-glutamate N-acetyltransferase (MNXR33559_i), EC 2.3.1.35
   L-ornithinium(1+) + N-acetyl-L-glutamate(2-) <-> N(2)-acetyl-L-ornithine zwitterion + L-glutamate  (intracellular)
   Genes: UMN179_01253 or MetaCyc_GHKG_552_MONOMER

37. Creatinine iminohydrolase (MNXR5481_i), EC 3.5.4.1, 3.5.4.21
   H(+) + creatinine + H2O <-> NH4(+) + N-methylhydantoin  (intracellular)
   Genes: UMN179_00049

38. ATP:carbamate phosphotransferase (MNXR1064_i), EC 2.7.2.2
   2 H(+) + carbamoyl phosphate(2-) + ADP <-> CO(2) + NH4(+) + ATP  (intracellular)

39. S-adenosyl-L-methionine carboxy-lyase [(5-deoxy-5-adenosyl)(3-aminopropyl)methylsulfonium-forming] (MNXR484_i), EC 4.1.1.50
   H(+) + S-adenosyl-L-methionine <-> CO(2) + S-adenosylmethioninaminium  (intracellular)
   Genes: UMN179_00604 or MetaCyc_GHKG_622_MONOMER

40. S-adenosylmethioninamine:putrescine 3-aminopropyltransferase (MNXR4892_i), EC 2.5.1.16
   H(+) + spermidine(3+) + 5'-S-methyl-5'-thioadenosine <-> putrescine + S-adenosylmethioninaminium  (intracellular)

41. Agmatine amidinohydrolase (MNXR558_i), EC 3.5.3.11
   H2O + agmatinium(2+) <-> urea + putrescine  (intracellular)
   Genes: UMN179_01291 or MetaCyc_GHKG_1333_MONOMER

42. L-Arginine amidinohydrolase (MNXR780_i), EC 3.5.3.1
   H2O + L-argininium(1+) <-> L-ornithinium(1+) + urea  (intracellular)

43. L-arginine carboxy-lyase (agmatine-forming) (MNXR778_i), EC 4.1.1.19
   H(+) + L-argininium(1+) <-> CO(2) + agmatinium(2+)  (intracellular)
   Genes: UMN179_01290 or MetaCyc_GHKG_1332_MONOMER

44. L-Arginine:oxygen 2-oxidoreductase (decarboxylating) (MNXR5599_i), EC 1.13.12.1
   dioxygen + L-argininium(1+) <-> CO(2) + H2O + 4-guanidiniumylbutanamide(1+)  (intracellular)
   Genes: MetaCyc_GHKG_1332_MONOMER

45. Carbon-dioxide:ammonia ligase (ADP-forming,carbamate-phosphorylating) (MNXR6370_i), EC 6.3.4.16
   3 H(+) + carbamoyl phosphate(2-) + 2 ADP + phosphate <-> CO(2) + NH4(+) + H2O + 2 ATP  (intracellular)
   Genes: MetaCyc_GHKG_899_MONOMER or MetaCyc_GHKG_900_MONOMER

46. urea-1-carboxylate amidohydrolase (MNXR681_i), EC 3.5.1.54
   3 H(+) + urea-1-carboxylate + H2O <-> 2 CO(2) + 2 NH4(+)  (intracellular)
   Genes: MetaCyc_GHKG_2030_MONOMER or MetaCyc_GHKG_2031_MONOMER

47. N-acetyl-L-citrulline amidohydrolase (MNXR8886_i), EC 3.5.1.16, 3.5.1.-
   H2O + N-acetyl-L-citrullinate <-> L-citrulline zwitterion + acetate  (intracellular)
   Genes: UMN179_01253 or MetaCyc_GHKG_1292_MONOMER

48. ATP:N-acetyl-L-glutamate 5-phosphotransferase (MNXR382_i), EC 2.7.2.8
   ATP + N-acetyl-L-glutamate(2-) <-> N-acetyl-L-gamma-glutamyl phosphate(3-) + ADP  (intracellular)
   Genes: UMN179_01251 or MetaCyc_GHKG_1290_MONOMER

Genes: UMN179_00698, MetaCyc_GHKG_719_MONOMER, UMN179_01250, MetaCyc_GHKG_1289_MONOMER, UMN179_01912, UMN179_00527, UMN179_00528, UMN179_02246, MetaCyc_GHKG_1965_MONOMER, MetaCyc_GHKG_541_MONOMER, UMN179_01798, MetaCyc_GHKG_1851_MONOMER, UMN179_00733, MetaCyc_GHKG_754_MONOMER, UMN179_00604, MetaCyc_GHKG_622_MONOMER, UMN179_01020, MetaCyc_GHKG_1050_MONOMER, UMN179_00539, MetaCyc_GHKG_552_MONOMER, UMN179_01251, MetaCyc_GHKG_1290_MONOMER, UMN179_01252, MetaCyc_GHKG_1291_MONOMER, UMN179_00390, MetaCyc_GHKG_394_MONOMER, UMN179_01253, MetaCyc_GHKG_1292_MONOMER, UMN179_01428, MetaCyc_GHKG_1478_MONOMER, UMN179_01973, UMN179_01974, UMN179_01975, UMN179_01115, UMN179_01290, MetaCyc_GHKG_1332_MONOMER, UMN179_01291, MetaCyc_GHKG_1333_MONOMER, UMN179_01363, MetaCyc_GHKG_1413_MONOMER, UMN179_01362, MetaCyc_GHKG_1412_MONOMER, UMN179_01968, MetaCyc_GHKG_1710_MONOMER, UMN179_01971, MetaCyc_GHKG_2023_MONOMER, UMN179_00049, MetaCyc_GHKG_637_MONOMER, MetaCyc_GHKG_831_MONOMER, MetaCyc_GHKG_899_MONOMER, MetaCyc_GHKG_900_MONOMER, MetaCyc_GHKG_1163_MONOMER, MetaCyc_GHKG_1809_MONOMER, MetaCyc_GHKG_2030_MONOMER, MetaCyc_GHKG_2031_MONOMER